Pantothenate and CoA biosynthesis in Aphanizomenon flos-aquae
Subsystem of 1176.0 (lanl/friendlyNets), a genome-scale metabolic model of Aphanizomenon flos-aquae. It holds 15 reactions and 8 genes.
The model file names no subsystems; reactions are grouped by the subsystem or pathway that their identifiers have in BiGG, VMH, KEGG or MetaCyc, so a group may be only a fragment of its pathway.

1. ATP:pantothenate 4'-phosphotransferase, EC 2.7.1.33
   PAN + ATP → ADP + H+ + 4-phosphopantothenate  (cytosol)
   Genes: MBD2277485.1

2. (R)-4'-Phosphopantothenate:L-cysteine ligase, EC 6.3.2.5
   CTP + L-Cysteine + 4-phosphopantothenate → (R)-4'-Phosphopantothenoyl-L-cysteine + PPi + CMP + 2 H+  (cytosol)
   Genes: MBD2277149.1

3. N-[(R)-4'-Phosphopantothenoyl]-L-cysteine carboxy-lyase, EC 4.1.1.36
   H+ + (R)-4'-Phosphopantothenoyl-L-cysteine → CO2 + Phosphopantetheine  (cytosol)
   Genes: MBD2277149.1

4. ATP:pantetheine-4'-phosphate adenylyltransferase, EC 2.7.7.3
   Phosphopantetheine + ATP → PPi + Dephospho-CoA  (cytosol)
   Genes: MBD2279569.1

5. ATP:dephospho-CoA 3'-phosphotransferase, EC 2.7.1.24
   Dephospho-CoA + ATP → ADP + CoA + H+  (cytosol)
   Genes: MBD2279383.1

6. (R)-4'-Phosphopantothenate:L-cysteine ligase, EC 6.3.2.5, 6.3.2.51
   ATP + L-Cysteine + 4-phosphopantothenate → PPi + AMP + 2 H+ + (R)-4'-Phosphopantothenoyl-L-cysteine  (cytosol)
   Genes: MBD2277149.1

7. ATP:pantothenate 4'-phosphotransferase, EC 2.7.1.33
   N-Pantothenoylcysteine + ATP → ADP + H+ + (R)-4'-Phosphopantothenoyl-L-cysteine  (cytosol)
   Genes: MBD2277485.1

8. (R)-Pantoate:NADP+ 2-oxidoreductase, EC 1.1.1.169
   Pantoate + NADP ⇌ 2-Dehydropantoate + NADPH + H+  (cytosol)
   Genes: MBD2281242.1

9. 5,10-Methylenetetrahydrofolate:3-methyl-2-oxobutanoate hydroxymethyltransferase, EC 2.1.2.11
   H2O + 3-Methyl-2-oxobutanoate + 5-10-Methylenetetrahydrofolate ⇌ Tetrahydrofolate + 2-Dehydropantoate  (cytosol)
   Genes: MBD2280951.1

10. ATP:pantothenate 4'-phosphotransferase, EC 2.7.1.33, 2.7.1.34
   Pantetheine + ATP → ADP + H+ + Phosphopantetheine  (cytosol)
   Genes: MBD2277485.1

11. 2,3-Dihydroxy-3-methylbutanoate:NADP+ oxidoreductase (isomerizing), EC 1.1.1.86
   ALCTT + NADPH + H+ ⇌ NADP + 2,3-Dihydroxy-isovalerate  (cytosol)
   Genes: MBD2277201.1

12. 2,3-Dihydroxy-3-methylbutanoate hydro-lyase, EC 4.2.1.9
   2,3-Dihydroxy-isovalerate → 3-Methyl-2-oxobutanoate + H2O  (cytosol)
   Genes: MBD2281282.1

13. CoA:apo-[acyl-carrier-protein] pantetheinephosphotransferase, EC 2.7.8.-, 2.7.8.7
   CoA + apo-ACP → Adenosine 3-5-bisphosphate + ACP  (cytosol)

14. ATP:(R)-pantoate 4-phosphotransferase, EC 2.7.1.169
   ATP + Pantoate → ADP + H+ + (2R)-2-hydroxy-3,3-dimethyl-4-(phosphonatooxy)butanoate  (cytosol)

15. (R)-4-phosphopantoate:beta-alanine ligase (AMP-forming), EC 6.3.2.36
   (2R)-2-hydroxy-3,3-dimethyl-4-(phosphonatooxy)butanoate + ATP + beta-Alanine → PPi + AMP + 2 H+ + 4-phosphopantothenate  (cytosol)

Genes: MBD2277149.1, MBD2281282.1, MBD2279383.1, MBD2279569.1, MBD2277485.1, MBD2281242.1, MBD2280951.1, MBD2277201.1